Organism: Homo sapiens
Category: Metabolic

## Description
A triglyceride (TG, triacylglycerol, TAG, or triacylglyceride) is an ester derived from glycerol and three fatty acids. Triglycerides are the main constituents of body fat in humans and other animals, as well as vegetable fat. They are also present in the blood to enable the bidirectional transference of adipose fat and blood glucose from the liver, and are a major component of human skin oils. (Wikipedia) De novo biosynthesis of triglycerides is also known as the phosphatidic acid pathway, and it is mainly associated with the liver and adipose tissue. All membrane-localized enzymes are coloured dark green in the image. First, dihydroxyacetone phosphate (or glycerone phosphate) from glycolysis is used by the cytosolic enzyme glycerol-3-phosphate dehydrogenase [NAD(+)] to synthesize sn-glycerol 3-phosphate. Second, the mitochondrial outer membrane enzyme glycerol-3-phosphate acyltransferase esterifies an acyl-group to the sn-1 position of sn-glycerol 3-phosphate to form 1-acyl-sn-glycerol 3-phosphate (lysophosphatidic acid or LPA). The next three steps are localized to the endoplasmic reticulum membrane. The enzyme 1-acyl-sn-glycerol-3-phosphate acyltransferase converts LPA into phosphatidic acid (1,2-diacyl-sn-glycerol 3-phosphate) by esterifying an acyl-group to the sn-2 position of the glycerol backbone. Next, magnesium-dependent phosphatidate phosphatase catalyzes the conversion of phosphatidic acid into diacylglycerol. Last, the enzyme diacylglycerol O-acyltransferase synthesizes triacylglycerol from diacylglycerol and a fatty acyl-CoA.

## Reactions and transport
1. NADH + Dihydroxyacetone phosphate + Hydrogen Ion => NAD + Glycerol 3-phosphate; enzyme: Glycerol-3-phosphate dehydrogenase [NAD(+)], cytoplasmic (GPD1)
2. Docosadienoyl-CoA + Glycerol 3-phosphate => Coenzyme A + LPA(22:2(13Z,16Z)/0:0); enzyme: Glycerol-3-phosphate acyltransferase 1, mitochondrial (GPAM)
3. LPA(22:2(13Z,16Z)/0:0) + Pentadecanoyl-CoA => Coenzyme A + PA(22:2(13Z,16Z)/15:0); enzyme: 1-acyl-sn-glycerol-3-phosphate acyltransferase alpha (AGPAT1)
4. Water + PA(22:2(13Z,16Z)/15:0) => DG(22:2(13Z,16Z)/15:0/0:0) + Phosphate; enzyme: Phosphatidate phosphatase LPIN1 (LPIN1)
5. Docosahexaenoyl-CoA + DG(22:2(13Z,16Z)/15:0/0:0) => Coenzyme A + TG(22:2(13Z,16Z)/15:0/22:6(4Z,7Z,10Z,13Z,16Z,19Z)); enzyme: Diacylglycerol O-acyltransferase 1 (DGAT1)

## Linked pathways
Glycolysis via Dihydroxyacetone phosphate

## Proteins
Glycerol-3-phosphate acyltransferase 1, mitochondrial (GPAM, Q9HCL2); Glycerol-3-phosphate dehydrogenase [NAD(+)], cytoplasmic (GPD1, P21695); 1-acyl-sn-glycerol-3-phosphate acyltransferase alpha (AGPAT1, Q99943); Diacylglycerol O-acyltransferase 1 (DGAT1, O75907); Phosphatidate phosphatase LPIN1 (LPIN1, Q14693)

## Metabolites
Coenzyme A; DG(22:2(13Z,16Z)/15:0/0:0); Dihydroxyacetone phosphate; Docosadienoyl-CoA; Docosahexaenoyl-CoA; Glycerol 3-phosphate; Hydrogen Ion; LPA(22:2(13Z,16Z)/0:0); NAD; NADH; PA(22:2(13Z,16Z)/15:0); Pentadecanoyl-CoA; Phosphate; TG(22:2(13Z,16Z)/15:0/22:6(4Z,7Z,10Z,13Z,16Z,19Z)); Water

## References
PMID 18238778, PMID 21873652, PMID 16214399, PMID 8944226, PMID 24549054, PMID 7772607, PMID 14702039, PMID 17974005

Pathway: De Novo Triacylglycerol Biosynthesis TG(22:2(13Z,16Z)/15:0/22:6(4Z,7Z,10Z,13Z,16Z,19Z)) (SMP0024992, PW025867)